AGORA 1.03 Hafnia alvei BIDMC 31: Butanoate metabolism
Organism: Hafnia alvei BIDMC 31
13 reactions and 17 genes.

1. Acetyl-CoA:acetoacetyl-CoA transferase, reversible (ACACCTr)
   Acetoacetyl-CoA + acetate <-> acetoacetate + Acetyl-CoA  (cytosol)
   Genes: (g.209992.CDS.1022 or g.209992.CDS.4129) and unknown gene

2. (R)-3-Hydroxybutanoate:NAD+ oxidoreductase (BDH), EC 1.1.1.30
   (R)-3-hydroxybutyrate + NAD+ <-> acetoacetate + H+ + NADH  (cytosol)
   Genes: g.209992.CDS.1145 or g.209992.CDS.2563

3. acetoin dehydrogenase complex (ACTNDH)
   (R)-Acetoin + CoA + NAD+ <-> acetaldehyde + Acetyl-CoA + H+ + NADH  (cytosol)
   Genes: g.209992.CDS.178 and g.209992.CDS.426 and unknown genes

4. Acetyl-CoA:butyrate-CoA transferase, reversible (BUTCTr)
   acetate + Butanoyl-CoA <-> Acetyl-CoA + butyrate  (cytosol)
   Genes: unknown gene and (g.209992.CDS.1022 or g.209992.CDS.4129)

5. acetolactate decarboxylase (ACLDC), EC 4.1.1.5
   (S)-2-Acetolactate + H+ -> (R)-Acetoin + CO2  (cytosol)
   Genes: g.209992.CDS.2644

6. acetoin dehydrogenase (ACTD), EC 1.1.1.303
   (R)-Acetoin + NAD+ -> Diacetyl + H+ + NADH  (cytosol)
   Genes: g.209992.CDS.2888

7. R R butanediol dehydrogenase (BTDD_RR), EC 1.1.1.4
   R R 2 3 Butanediol + NAD+ <-> (R)-Acetoin + H+ + NADH  (cytosol)
   Genes: g.209992.CDS.2888

8. acyl-CoA dehydrogenase (butanoyl-CoA) (ACOAD1), EC 1.3.1.44, 1.3.1.9, 1.3.99.2
   crotonoyl-CoA(4-) + H+ + NADH <-> Butanoyl-CoA + NAD+  (cytosol)
   Genes: g.209992.CDS.2345 or g.209992.CDS.568

9. malate decarboxylating oxidoreductase (decarboxylating) (MALDDH), EC 1.1.1.83
   D-Malate + NAD+ -> CO2 + NADH + pyruvate  (cytosol)
   Genes: g.209992.CDS.1364 and g.209992.CDS.1364

10. acetoacetyl-CoA reductase reversible (PHPB2i)
   Acetoacetyl-CoA + H+ + NADPH -> (S)-3-hydroxybutanoyl-CoA(4-) + NADP+  (cytosol)
   Genes: g.209992.CDS.2798 or g.209992.CDS.2798

11. (S)-3-Hydroxybutanoyl-coa[c] 3-epimerase (3HBCOAE)
   (S)-3-hydroxybutanoyl-CoA(4-) <-> (R)-3-hydroxybutanoyl-CoA(4-)  (cytosol)
   Genes: (g.209992.CDS.4618 or g.209992.CDS.2668) or (g.209992.CDS.4618 or g.209992.CDS.2668)

12. succinate-semialdehyde dehydrogenase (NAD), reversible (SSALxr)
   H2O + NAD+ + Succinic semialdehyde <-> 2 H+ + NADH + Succinate  (cytosol)
   Genes: g.209992.CDS.504 or g.209992.CDS.1646

13. succinate-semialdehyde dehydrogenase (NADP), reversible (SSALyr)
   H2O + NADP+ + Succinic semialdehyde <-> 2 H+ + NADPH + Succinate  (cytosol)
   Genes: g.209992.CDS.1646 or g.209992.CDS.504 or g.209992.CDS.847

Genes: g.209992.CDS.4618, g.209992.CDS.2668, g.209992.CDS.1022, g.209992.CDS.4129, g.209992.CDS.2644, g.209992.CDS.2345, g.209992.CDS.568, g.209992.CDS.2888, g.209992.CDS.178, g.209992.CDS.426, g.209992.CDS.1145, g.209992.CDS.2563, g.209992.CDS.1364, g.209992.CDS.2798, g.209992.CDS.504, g.209992.CDS.1646, g.209992.CDS.847